# Pentose and glucuronate interconversions - Bradyrhizobium sp. 62B
KEGG pathway bray00040
Organism: Bradyrhizobium sp. 62B (Prokaryotes > Bacteria > Alphaproteobacteria > Bradyrhizobium)
Genes are placed on KEGG's reference pathway by orthology. The organism may not use every step.
Only part of this genome's gene assignments is listed here.
Class: Metabolism > Carbohydrate metabolism

Reactions
- D-Xylulose <=> D-Xylulose 5-phosphate. ATP + D-Xylulose <=> ADP + D-Xylulose 5-phosphate (R01639, EC 2.7.1.17). Catalysed by xylulokinase: xylB (ML401_11840), xylB (ML401_32415).
- 2,5-Dioxopentanoate => 2-Oxoglutarate. 2,5-Dioxopentanoate + NAD+ + H2O <=> 2-Oxoglutarate + NADH + H+ (R11768, EC 1.2.1.-). Catalysed by alpha-ketoglutaric semialdehyde dehydrogenase: ML401_22595.
- D-Xylose <=> D-Xylulose (R01432, EC 5.3.1.5). Catalysed by xylose isomerase: xylA (ML401_32410).
- D-Ribulose 5-phosphate <=> D-Xylulose 5-phosphate (R01529, EC 5.1.3.1). Catalysed by ribulose-phosphate 3-epimerase: rpe (ML401_08230), rpe (ML401_21605).
- D-Ribulose <=> D-Ribulose 5-phosphate. ATP + D-Ribulose <=> ADP + D-Ribulose 5-phosphate (R01526, EC 2.7.1.47). Catalysed by D-ribulokinase: ML401_11500.
